Transport, periplasmatic in Escherichia coli EC1734 (part 4 of 5)
Subsystem of AGORA2 Escherichia coli EC1734, a genome-scale metabolic model of Escherichia coli EC1734, version 2.01. It holds 1139 reactions.

682. beta-glucuronidase reaction product export Ketoprofen (2-(3-Benzoylphenyl)Propionic Acid), periplasmatic
   Ketoprofen (2-(3-Benzoylphenyl)Propionic Acid) [cytosol] => Ketoprofen (2-(3-Benzoylphenyl)Propionic Acid) [periplasm]

683. Ketoprofen (2-(3-Benzoylphenyl)Propionic Acid) diffusion extracellular to periplasm
   Ketoprofen (2-(3-Benzoylphenyl)Propionic Acid) [extracellular space] <=> Ketoprofen (2-(3-Benzoylphenyl)Propionic Acid) [periplasm]

684. potassium diffusion extracellular to periplasm
   potassium [extracellular space] <=> potassium [periplasm]

685. potassium transport via uniport reversible (facilitated diffusion), periplasmatic
   potassium [periplasm] <=> potassium [cytosol]

686. potassium proton antiporter irreversible, periplasmatic
   proton [periplasm] + potassium [cytosol] => proton [cytosol] + potassium [periplasm]

687. Lactulose diffusion extracellular to periplasm
   Lactulose [extracellular space] <=> Lactulose [periplasm]

688. Lactulose transport via proton symport, periplasmatic
   proton [periplasm] + Lactulose [periplasm] <=> proton [cytosol] + Lactulose [cytosol]

689. D-lactate diffusion extracellular to periplasm
   D-lactate [extracellular space] <=> D-lactate [periplasm]

690. D-Lactate Transport via Proton Symport, periplasmatic
   proton [periplasm] + D-lactate [periplasm] <=> proton [cytosol] + D-lactate [cytosol]

691. L-lactate diffusion extracellular to periplasm
   L-lactate [extracellular space] <=> L-lactate [periplasm]

692. L-Lactate Reversible Transport via Proton Symport, periplasmatic
   proton [periplasm] + L-lactate [periplasm] <=> proton [cytosol] + L-lactate [cytosol]

693. Lactose diffusion extracellular to periplasm
   Lactose [extracellular space] <=> Lactose [periplasm]

694. lactose transport via ABC system (import), periplasmatic
   ATP [cytosol] + Water [cytosol] + Lactose [periplasm] => ADP [cytosol] + proton [cytosol] + Lactose [cytosol] + hydrogenphosphate [cytosol]

695. Lactose transport via proton symport, periplasmatic
   proton [periplasm] + Lactose [periplasm] <=> proton [cytosol] + Lactose [cytosol]

696. L-cysteate(1-) diffusion extracellular to periplasm
   L-cysteate(1-) [extracellular space] <=> L-cysteate(1-) [periplasm]

697. L-cysteate transport via ABC system, periplasmatic
   L-cysteate(1-) [periplasm] + ATP [cytosol] + Water [cytosol] => L-cysteate(1-) [cytosol] + ADP [cytosol] + proton [cytosol] + hydrogenphosphate [cytosol]

698. L-leucine diffusion extracellular to periplasm
   L-leucine [extracellular space] <=> L-leucine [periplasm]

699. L-leucine transport via ABC system, periplasmatic
   ATP [cytosol] + Water [cytosol] + L-leucine [periplasm] => ADP [cytosol] + proton [cytosol] + L-leucine [cytosol] + hydrogenphosphate [cytosol]

700. L-leucine reversible transport via proton symport, periplasmatic
   proton [periplasm] + L-leucine [periplasm] <=> proton [cytosol] + L-leucine [cytosol]

701. beta-glucuronidase reaction product export Losartan-E3174/ losartan-M6, periplasmatic
   Losartan-E3174/ losartan-M6 [cytosol] => Losartan-E3174/ losartan-M6 [periplasm]

702. Losartan-E3174/ losartan-M6 diffusion extracellular to periplasm
   Losartan-E3174/ losartan-M6 [extracellular space] <=> Losartan-E3174/ losartan-M6 [periplasm]

703. Losartan-N1-glucuronide diffusion extracellular to periplasm
   Losartan-N1-glucuronide [extracellular space] <=> Losartan-N1-glucuronide [periplasm]

704. Glucuronate transport in via proton symport Losartan-N1-glucuronide, periplasmatic
   proton [periplasm] + Losartan-N1-glucuronide [periplasm] => proton [cytosol] + Losartan-N1-glucuronide [cytosol]

705. Losartan-M4 (glucuronide derivative) diffusion extracellular to periplasm
   Losartan-M4 (glucuronide derivative) [extracellular space] <=> Losartan-M4 (glucuronide derivative) [periplasm]

706. Glucuronate transport in via proton symport Losartan-M4 (glucuronide derivative), periplasmatic
   proton [periplasm] + Losartan-M4 (glucuronide derivative) [periplasm] => proton [cytosol] + Losartan-M4 (glucuronide derivative) [cytosol]

707. Losartan-N2-glucuronide / Losartan-M7 diffusion extracellular to periplasm
   Losartan-N2-glucuronide / Losartan-M7 [extracellular space] <=> Losartan-N2-glucuronide / Losartan-M7 [periplasm]

708. Glucuronate transport in via proton symport Losartan-N2-glucuronide / Losartan-M7, periplasmatic
   proton [periplasm] + Losartan-N2-glucuronide / Losartan-M7 [periplasm] => proton [cytosol] + Losartan-N2-glucuronide / Losartan-M7 [cytosol]

709. beta-glucuronidase reaction product export Losartan, periplasmatic
   Losartan [cytosol] => Losartan [periplasm]

710. Losartan diffusion extracellular to periplasm
   Losartan [extracellular space] <=> Losartan [periplasm]

711. Glycodeoxycholic Acid diffusion extracellular to periplasm
   Glycodeoxycholic Acid [extracellular space] <=> Glycodeoxycholic Acid [periplasm]

712. Maltohexaose diffusion extracellular to periplasm
   Maltohexaose [extracellular space] <=> Maltohexaose [periplasm]

713. maltohexaose transport via ABC system, periplasmatic
   ATP [cytosol] + Water [cytosol] + Maltohexaose [periplasm] => ADP [cytosol] + proton [cytosol] + Maltohexaose [cytosol] + hydrogenphosphate [cytosol]

714. maltotriose diffusion extracellular to periplasm
   maltotriose [extracellular space] <=> maltotriose [periplasm]

715. Maltotriose transport via ABC system, periplasmatic, EC 3.6.3
   ATP [cytosol] + Water [cytosol] + maltotriose [periplasm] => ADP [cytosol] + proton [cytosol] + maltotriose [cytosol] + hydrogenphosphate [cytosol]

716. Maltose diffusion extracellular to periplasm
   Maltose [extracellular space] <=> Maltose [periplasm]

717. maltose transport via ABC system, periplasmatic, EC 3.6.3.19
   ATP [cytosol] + Water [cytosol] + Maltose [periplasm] => ADP [cytosol] + proton [cytosol] + Maltose [cytosol] + hydrogenphosphate [cytosol]

718. maltose transport via PEP:Pyr PTS, periplasmatic
   Maltose [periplasm] + Phosphoenolpyruvate [cytosol] => Maltose 6-phosphate [cytosol] + Pyruvate [cytosol]

719. (S)-malate(2-) diffusion extracellular to periplasm
   L-malate [extracellular space] <=> L-malate [periplasm]

720. Malate transport via proton symport (2 H), periplasmatic
   2 proton [periplasm] + L-malate [periplasm] => 2 proton [cytosol] + L-malate [cytosol]

721. L-malate reversible transport via proton symport, periplasmatic
   proton [periplasm] + L-malate [periplasm] <=> proton [cytosol] + L-malate [cytosol]

722. D-Mannose 6-phosphate diffusion extracellular to periplasm
   D-Mannose 6-phosphate [extracellular space] <=> D-Mannose 6-phosphate [periplasm]

723. Mannose-6-phosphate transport via phosphate antiport, periplasmatic
   D-Mannose 6-phosphate [periplasm] + 2 hydrogenphosphate [cytosol] => D-Mannose 6-phosphate [cytosol] + 2 hydrogenphosphate [periplasm]

724. mannotriose (beta-1,4) diffusion extracellular to periplasm
   mannotriose (beta-1,4) [extracellular space] <=> mannotriose (beta-1,4) [periplasm]

725. mannotriose transport via ABC transporter, periplasmatic
   ATP [cytosol] + Water [cytosol] + mannotriose (beta-1,4) [periplasm] => ADP [cytosol] + proton [cytosol] + mannotriose (beta-1,4) [cytosol] + hydrogenphosphate [cytosol]

726. D-Mannose diffusion extracellular to periplasm
   D-Mannose [extracellular space] <=> D-Mannose [periplasm]

727. mannose transport via ABC transporter, periplasmatic
   ATP [cytosol] + Water [cytosol] + D-Mannose [periplasm] => ADP [cytosol] + proton [cytosol] + D-Mannose [cytosol] + hydrogenphosphate [cytosol]

728. D-mannose transport via PEP:Pyr PTS, periplasmatic
   D-Mannose [periplasm] + Phosphoenolpyruvate [cytosol] => D-Mannose 6-phosphate [cytosol] + Pyruvate [cytosol]

729. Midazolam-Glucuronide diffusion extracellular to periplasm
   Midazolam-Glucuronide [extracellular space] <=> Midazolam-Glucuronide [periplasm]

730. Glucuronate transport in via proton symport Midazolam-glucuronide, periplasmatic
   proton [periplasm] + Midazolam-Glucuronide [periplasm] => proton [cytosol] + Midazolam-Glucuronide [cytosol]

731. Midazolam Glucuronide diffusion extracellular to periplasm
   Midazolam Glucuronide [extracellular space] <=> Midazolam Glucuronide [periplasm]

732. Glucuronate transport in via proton symport Midazolam Glucuronide, periplasmatic
   proton [periplasm] + Midazolam Glucuronide [periplasm] => proton [cytosol] + Midazolam Glucuronide [cytosol]

733. beta-glucuronidase reaction product export Midazolam, periplasmatic
   Midazolam [cytosol] => Midazolam [periplasm]

734. Midazolam diffusion extracellular to periplasm
   Midazolam [extracellular space] <=> Midazolam [periplasm]

735. Melibiose diffusion extracellular to periplasm
   Melibiose [extracellular space] <=> Melibiose [periplasm]

736. Melibiose transport in via symport, reversible, periplasmatic
   proton [periplasm] + Melibiose [periplasm] <=> proton [cytosol] + Melibiose [cytosol]

737. methanol diffusion extracellular to periplasm
   methanol [extracellular space] <=> methanol [periplasm]

738. Methanol Diffusion, periplasmatic
   methanol [periplasm] <=> methanol [cytosol]

739. L-methionyl-L-alanine diffusion extracellular to periplasm
   L-methionyl-L-alanine [extracellular space] <=> L-methionyl-L-alanine [periplasm]

740. L-methionyl-L-alanine transport via ABC system, periplasmatic
   ATP [cytosol] + Water [cytosol] + L-methionyl-L-alanine [periplasm] => ADP [cytosol] + proton [cytosol] + L-methionyl-L-alanine [cytosol] + hydrogenphosphate [cytosol]

741. L-methionine-R-sulfoxide diffusion extracellular to periplasm
   L-methionine-R-sulfoxide [extracellular space] <=> L-methionine-R-sulfoxide [periplasm]

742. L-methionine R-oxide transport via ABC system, periplasmatic
   ATP [cytosol] + Water [cytosol] + L-methionine-R-sulfoxide [periplasm] => ADP [cytosol] + proton [cytosol] + L-methionine-R-sulfoxide [cytosol] + hydrogenphosphate [cytosol]

743. L-Methionine Sulfoxide diffusion extracellular to periplasm
   L-Methionine Sulfoxide [extracellular space] <=> L-Methionine Sulfoxide [periplasm]

744. L-methionine S-oxide transport via ABC system, periplasmatic
   ATP [cytosol] + Water [cytosol] + L-Methionine Sulfoxide [periplasm] => ADP [cytosol] + proton [cytosol] + L-Methionine Sulfoxide [cytosol] + hydrogenphosphate [cytosol]

745. D-Methionine diffusion extracellular to periplasm
   D-Methionine [extracellular space] <=> D-Methionine [periplasm]

746. D-methionine transport via ABC system, periplasmatic
   ATP [cytosol] + Water [cytosol] + D-Methionine [periplasm] => ADP [cytosol] + proton [cytosol] + D-Methionine [cytosol] + hydrogenphosphate [cytosol]

747. L-methionine diffusion extracellular to periplasm
   L-methionine [extracellular space] <=> L-methionine [periplasm]

748. magnesium diffusion extracellular to periplasm
   magnesium [extracellular space] <=> magnesium [periplasm]

749. magnesium transport via ABC system, periplasmatic
   ATP [cytosol] + Water [cytosol] + magnesium [periplasm] => ADP [cytosol] + proton [cytosol] + magnesium [cytosol] + hydrogenphosphate [cytosol]

750. magnesium transport in/out via permease (no H+), periplasmatic
   magnesium [cytosol] <=> magnesium [periplasm]

751. Misonidazole Glucuronide diffusion extracellular to periplasm
   Misonidazole Glucuronide [extracellular space] <=> Misonidazole Glucuronide [periplasm]

752. Glucuronate transport in via proton symport Misonidazole Glucuronide, periplasmatic
   proton [periplasm] + Misonidazole Glucuronide [periplasm] => proton [cytosol] + Misonidazole Glucuronide [cytosol]

753. beta-glucuronidase reaction product export Misonidazole, periplasmatic
   Misonidazole [cytosol] => Misonidazole [periplasm]

754. Misonidazole diffusion extracellular to periplasm
   Misonidazole [extracellular space] <=> Misonidazole [periplasm]

755. Menaquinone Secretion/ Uptake (Menaquinone 8), periplasmatic
   Menaquinone 8 [cytosol] <=> Menaquinone 8 [periplasm]

756. Menaquinone 8 diffusion extracellular to periplasm
   Menaquinone 8 [extracellular space] <=> Menaquinone 8 [periplasm]

757. Mn2+ diffusion extracellular to periplasm
   Mn2+ [extracellular space] <=> Mn2+ [periplasm]

758. manganese transport in via proton symport, periplasmatic
   proton [periplasm] + Mn2+ [periplasm] => proton [cytosol] + Mn2+ [cytosol]

759. D-Mannitol diffusion extracellular to periplasm
   D-Mannitol [extracellular space] <=> D-Mannitol [periplasm]

760. mannitol transport via PEP:Pyr PTS, periplasmatic
   D-Mannitol [periplasm] + Phosphoenolpyruvate [cytosol] => D-Mannitol 1-phosphate [cytosol] + Pyruvate [cytosol]

761. 3-(n-Morpholino)Propanesulfonic Acid diffusion extracellular to periplasm
   3-(n-Morpholino)Propanesulfonic Acid [extracellular space] <=> 3-(n-Morpholino)Propanesulfonic Acid [periplasm]

762. MOPS transport via ABC system, periplasmatic
   ATP [cytosol] + Water [cytosol] + 3-(n-Morpholino)Propanesulfonic Acid [periplasm] => ADP [cytosol] + proton [cytosol] + 3-(n-Morpholino)Propanesulfonic Acid [cytosol] + hydrogenphosphate [cytosol]

763. Menaquinone 7 secretion, periplasmatic
   Menaquinone 7 [cytosol] => Menaquinone 7 [periplasm]

764. Menaquinone 7 diffusion extracellular to periplasm
   Menaquinone 7 [extracellular space] <=> Menaquinone 7 [periplasm]

765. Morphine 3-Glucuronide diffusion extracellular to periplasm
   Morphine 3-Glucuronide [extracellular space] <=> Morphine 3-Glucuronide [periplasm]

766. Glucuronate transport in via proton symport Morphine 3-Glucuronide, periplasmatic
   proton [periplasm] + Morphine 3-Glucuronide [periplasm] => proton [cytosol] + Morphine 3-Glucuronide [cytosol]

767. Morphine 6-Glucuronide diffusion extracellular to periplasm
   Morphine 6-Glucuronide [extracellular space] <=> Morphine 6-Glucuronide [periplasm]

768. Glucuronate transport in via proton symport Morphine 6-Glucuronide, periplasmatic
   proton [periplasm] + Morphine 6-Glucuronide [periplasm] => proton [cytosol] + Morphine 6-Glucuronide [cytosol]

769. beta-glucuronidase reaction product export Morphine, periplasmatic
   Morphine [cytosol] => Morphine [periplasm]

770. Morphine diffusion extracellular to periplasm
   Morphine [extracellular space] <=> Morphine [periplasm]

771. methanesulfonate diffusion extracellular to periplasm
   methanesulfonate [extracellular space] <=> methanesulfonate [periplasm]

772. methanesulfonate transport via ABC system (periplasm), periplasmatic
   ATP [cytosol] + Water [cytosol] + methanesulfonate [periplasm] => ADP [cytosol] + proton [cytosol] + methanesulfonate [cytosol] + hydrogenphosphate [cytosol]

773. Transport of Thf, Extracellular , periplasmatic
   5-Methyltetrahydrofolate [cytosol] => 5-Methyltetrahydrofolate [periplasm]

774. Metronidazole Beta-D-Glucuronide diffusion extracellular to periplasm
   Metronidazole Beta-D-Glucuronide [extracellular space] <=> Metronidazole Beta-D-Glucuronide [periplasm]

775. Glucuronate transport in via proton symport Metronidazole Beta-D-Glucuronide, periplasmatic
   proton [periplasm] + Metronidazole Beta-D-Glucuronide [periplasm] => proton [cytosol] + Metronidazole Beta-D-Glucuronide [cytosol]

776. beta-glucuronidase reaction product export Metronidazole, periplasmatic
   Metronidazole [cytosol] => Metronidazole [periplasm]

777. Metronidazole diffusion extracellular to periplasm
   Metronidazole [extracellular space] <=> Metronidazole [periplasm]

778. Sodium diffusion extracellular to periplasm
   Sodium [extracellular space] <=> Sodium [periplasm]

779. Nicotinic acid transport by proton symport reversible, periplasmatic
   proton [cytosol] + Nicotinate [cytosol] <=> proton [periplasm] + Nicotinate [periplasm]

780. Nicotinate diffusion extracellular to periplasm
   Nicotinate [extracellular space] <=> Nicotinate [periplasm]

781. Sodium Proton Antiporter (H:Na Is 1:1), periplasmatic
   proton [periplasm] + Sodium [cytosol] <=> proton [cytosol] + Sodium [periplasm]

782. Nicotinamide transport by proton symport reversible, periplasmatic
   proton [cytosol] + Nicotinamide [cytosol] <=> proton [periplasm] + Nicotinamide [periplasm]

783. Nicotinamide diffusion extracellular to periplasm
   Nicotinamide [extracellular space] <=> Nicotinamide [periplasm]

784. Nitrosochloramphenicol diffusion extracellular to periplasm
   Nitrosochloramphenicol [extracellular space] <=> Nitrosochloramphenicol [periplasm]

785. Transport of Ammonium ion, periplasmatic
   Ammonium [periplasm] <=> Ammonium [cytosol]

786. Ammonium diffusion extracellular to periplasm
   Ammonium [extracellular space] <=> Ammonium [periplasm]

787. NMN diffusion extracellular to periplasm
   NMN [extracellular space] <=> NMN [periplasm]

788. NMN permease, periplasmatic
   NMN [periplasm] => NMN [cytosol]

789. Nitrite diffusion extracellular to periplasm
   Nitrite [extracellular space] <=> Nitrite [periplasm]

790. nitrite transport in via proton symport, irreversible, periplasmatic
   proton [periplasm] + Nitrite [periplasm] => proton [cytosol] + Nitrite [cytosol]

791. nitrate transport in via nitrite antiport, periplasmatic
   Nitrite [cytosol] + Nitrate [periplasm] => Nitrite [periplasm] + Nitrate [cytosol]

792. Nitrate diffusion extracellular to periplasm
   Nitrate [extracellular space] <=> Nitrate [periplasm]

793. nitrate transport via ABC system, periplasmatic, EC 3.6.3.26
   ATP [cytosol] + Water [cytosol] + Nitrate [periplasm] => ADP [cytosol] + proton [cytosol] + Nitrate [cytosol] + hydrogenphosphate [cytosol]

794. nitrate transport in via proton symport, periplasmatic
   proton [periplasm] + Nitrate [periplasm] => proton [cytosol] + Nitrate [cytosol]

795. Nisoldipine (M5) Glucuronide diffusion extracellular to periplasm
   Nisoldipine (M5) Glucuronide [extracellular space] <=> Nisoldipine (M5) Glucuronide [periplasm]

796. Glucuronate transport in via proton symport Nisoldipine (M5) Glucuronide, periplasmatic
   proton [periplasm] + Nisoldipine (M5) Glucuronide [periplasm] => proton [cytosol] + Nisoldipine (M5) Glucuronide [cytosol]

797. beta-glucuronidase reaction product export Nisoldipine (M5), periplasmatic
   Nisoldipine (M5) [cytosol] => Nisoldipine (M5) [periplasm]

798. Nisoldipine (M5) diffusion extracellular to periplasm
   Nisoldipine (M5) [extracellular space] <=> Nisoldipine (M5) [periplasm]

799. Norverapamil Glucuronide diffusion extracellular to periplasm
   Norverapamil Glucuronide [extracellular space] <=> Norverapamil Glucuronide [periplasm]

800. Glucuronate transport in via proton symport Norverapamil Glucuronide, periplasmatic
   proton [periplasm] + Norverapamil Glucuronide [periplasm] => proton [cytosol] + Norverapamil Glucuronide [cytosol]

801. Norverapamil diffusion extracellular to periplasm
   Norverapamil [extracellular space] <=> Norverapamil [periplasm]

802. Nitrazepam, Benzalin, Neozepam diffusion extracellular to periplasm
   Nitrazepam, Benzalin, Neozepam [extracellular space] <=> Nitrazepam, Benzalin, Neozepam [periplasm]

803. N-Hydroxylated Phenacetin Glucuronide diffusion extracellular to periplasm
   N-Hydroxylated Phenacetin Glucuronide [extracellular space] <=> N-Hydroxylated Phenacetin Glucuronide [periplasm]

804. Glucuronate transport in via proton symport N-Hydroxylated Phenacetin Glucuronide, periplasmatic
   N-Hydroxylated Phenacetin Glucuronide [periplasm] + proton [periplasm] => N-Hydroxylated Phenacetin Glucuronide [cytosol] + proton [cytosol]

805. beta-glucuronidase reaction product export N-Hydroxylated Phenacetin, periplasmatic
   N-Hydroxylated Phenacetin [cytosol] => N-Hydroxylated Phenacetin [periplasm]

806. N-Hydroxylated Phenacetin diffusion extracellular to periplasm
   N-Hydroxylated Phenacetin [extracellular space] <=> N-Hydroxylated Phenacetin [periplasm]

807. O2 transport in via diffusion, periplasmatic
   O2 [periplasm] => O2 [cytosol]

808. O2 diffusion extracellular to periplasm
   O2 [extracellular space] <=> O2 [periplasm]

809. octadecanoate (n-C18:0) diffusion extracellular to periplasm
   octadecanoate (n-C18:0) [extracellular space] <=> octadecanoate (n-C18:0) [periplasm]

810. Octadecanoate transport via proton symport, periplasmatic
   proton [periplasm] + octadecanoate (n-C18:0) [periplasm] => proton [cytosol] + octadecanoate (n-C18:0) [cytosol]

811. O-Desmethylepigalantamine Glucuronide diffusion extracellular to periplasm
   O-Desmethylepigalantamine Glucuronide [extracellular space] <=> O-Desmethylepigalantamine Glucuronide [periplasm]

812. Glucuronate transport in via proton symport O-Desmethylepigalantamine Glucuronide, periplasmatic
   proton [periplasm] + O-Desmethylepigalantamine Glucuronide [periplasm] => proton [cytosol] + O-Desmethylepigalantamine Glucuronide [cytosol]

813. beta-glucuronidase reaction product export O-Desmethylepigalantamine, periplasmatic
   O-Desmethylepigalantamine [cytosol] => O-Desmethylepigalantamine [periplasm]

814. O-Desmethylepigalantamine diffusion extracellular to periplasm
   O-Desmethylepigalantamine [extracellular space] <=> O-Desmethylepigalantamine [periplasm]

815. O-Desmethylgalantamine Glucuronide diffusion extracellular to periplasm
   O-Desmethylgalantamine Glucuronide [extracellular space] <=> O-Desmethylgalantamine Glucuronide [periplasm]

816. Glucuronate transport in via proton symport O-Desmethylgalantamine Glucuronide, periplasmatic
   proton [periplasm] + O-Desmethylgalantamine Glucuronide [periplasm] => proton [cytosol] + O-Desmethylgalantamine Glucuronide [cytosol]

817. beta-glucuronidase reaction product export O-Desmethylgalantamine, periplasmatic
   O-Desmethylgalantamine [cytosol] => O-Desmethylgalantamine [periplasm]

818. O-Desmethylgalantamine diffusion extracellular to periplasm
   O-Desmethylgalantamine [extracellular space] <=> O-Desmethylgalantamine [periplasm]

819. Etravarine Monohydroxylated Glucuronide (M7) diffusion extracellular to periplasm
   Etravarine Monohydroxylated Glucuronide (M7) [extracellular space] <=> Etravarine Monohydroxylated Glucuronide (M7) [periplasm]

820. Glucuronate transport in via proton symport Etravarine Monohydroxylated Glucuronide (M7), periplasmatic
   proton [periplasm] + Etravarine Monohydroxylated Glucuronide (M7) [periplasm] => proton [cytosol] + Etravarine Monohydroxylated Glucuronide (M7) [cytosol]

821. beta-glucuronidase reaction product export Etravarine Monohydroxylated (M1  M2  M3), periplasmatic
   Etravarine Monohydroxylated (M1, M2, M3) [cytosol] => Etravarine Monohydroxylated (M1, M2, M3) [periplasm]

822. Etravarine Monohydroxylated (M1, M2, M3) diffusion extracellular to periplasm
   Etravarine Monohydroxylated (M1, M2, M3) [extracellular space] <=> Etravarine Monohydroxylated (M1, M2, M3) [periplasm]

823. Phenobarbital O-Glucuronide diffusion extracellular to periplasm
   Phenobarbital O-Glucuronide [extracellular space] <=> Phenobarbital O-Glucuronide [periplasm]

824. Glucuronate transport in via proton symport Phenobarbital O-Glucuronide, periplasmatic
   proton [periplasm] + Phenobarbital O-Glucuronide [periplasm] => proton [cytosol] + Phenobarbital O-Glucuronide [cytosol]

825. beta-glucuronidase reaction product export P-Hydroxyphenobarbital, periplasmatic
   P-Hydroxyphenobarbital [cytosol] => P-Hydroxyphenobarbital [periplasm]

826. P-Hydroxyphenobarbital diffusion extracellular to periplasm
   P-Hydroxyphenobarbital [extracellular space] <=> P-Hydroxyphenobarbital [periplasm]

827. Oxalate secretion by diffusion, periplasmatic
   oxalate(2-) [cytosol] => oxalate(2-) [periplasm]

828. oxalate(2-) diffusion extracellular to periplasm
   oxalate(2-) [extracellular space] <=> oxalate(2-) [periplasm]

829. phenylacetate diffusion extracellular to periplasm
   phenylacetate [extracellular space] <=> phenylacetate [periplasm]

830. phenylacetate transport in via proton symporter, periplasmatic
   proton [periplasm] + phenylacetate [periplasm] <=> proton [cytosol] + phenylacetate [cytosol]

831. Lead diffusion extracellular to periplasm
   Lead [extracellular space] <=> Lead [periplasm]

832. Lead (Pb+2) ABC transporter, periplasmatic
   ATP [cytosol] + Water [cytosol] + Lead [cytosol] => ADP [cytosol] + proton [cytosol] + Lead [periplasm] + hydrogenphosphate [cytosol]

833. p-Cresol diffusion extracellular to periplasm
   p-Cresol [extracellular space] <=> p-Cresol [periplasm]

834. p-cresol transport via proton symport, periplasmatic
   proton [periplasm] + p-Cresol [periplasm] <=> proton [cytosol] + p-Cresol [cytosol]

835. Protoheme diffusion extracellular to periplasm
   Protoheme [extracellular space] <=> Protoheme [periplasm]

836. Heme transport via ABC system, periplasmatic
   ATP [cytosol] + Water [cytosol] + Protoheme [periplasm] => ADP [cytosol] + proton [cytosol] + Protoheme [cytosol] + hydrogenphosphate [cytosol]

837. L-phenylalanine diffusion extracellular to periplasm
   L-phenylalanine [extracellular space] <=> L-phenylalanine [periplasm]

838. L-phenylalanine transport via proton symport, periplasmatic
   proton [periplasm] + L-phenylalanine [periplasm] => proton [cytosol] + L-phenylalanine [cytosol]

839. Transport of L-Phenylalanine  via Diffusion, periplasmatic
   L-phenylalanine [periplasm] <=> L-phenylalanine [cytosol]

840. 3-(3-Hydroxyphenyl)Propionate Glucuronide diffusion extracellular to periplasm
   3-(3-Hydroxyphenyl)Propionate Glucuronide [extracellular space] <=> 3-(3-Hydroxyphenyl)Propionate Glucuronide [periplasm]

841. Glucuronate transport in via proton symport 3-(3-Hydroxyphenyl)Propionate Glucuronide, periplasmatic
   proton [periplasm] + 3-(3-Hydroxyphenyl)Propionate Glucuronide [periplasm] => proton [cytosol] + 3-(3-Hydroxyphenyl)Propionate Glucuronide [cytosol]

842. beta-glucuronidase reaction product export 3-(3-hydroxyphenyl)propionate, periplasmatic
   p-hydroxyphenylpropionic acid [cytosol] => p-hydroxyphenylpropionic acid [periplasm]

843. p-hydroxyphenylpropionic acid diffusion extracellular to periplasm
   p-hydroxyphenylpropionic acid [extracellular space] <=> p-hydroxyphenylpropionic acid [periplasm]

844. Phenacetin Glucuronide diffusion extracellular to periplasm
   Phenacetin Glucuronide [extracellular space] <=> Phenacetin Glucuronide [periplasm]

845. Glucuronate transport in via proton symport Phenacetin Glucuronide, periplasmatic
   proton [periplasm] + Phenacetin Glucuronide [periplasm] => proton [cytosol] + Phenacetin Glucuronide [cytosol]

846. Pimelate diffusion extracellular to periplasm
   Pimelate [extracellular space] <=> Pimelate [periplasm]

847. pimelate transport via diffusion, reversible, periplasmatic
   Pimelate [periplasm] <=> Pimelate [cytosol]

848. phosphate transport via ABC system, periplasmatic
   ATP [cytosol] + Water [cytosol] + hydrogenphosphate [periplasm] => ADP [cytosol] + proton [cytosol] + 2 hydrogenphosphate [cytosol]

849. PIt6b irreversible, periplasmatic
   proton [periplasm] + hydrogenphosphate [periplasm] => proton [cytosol] + hydrogenphosphate [cytosol]

850. PIt7ir, periplasmatic
   3 Sodium [periplasm] + hydrogenphosphate [periplasm] => 3 Sodium [cytosol] + hydrogenphosphate [cytosol]

851. hydrogenphosphate diffusion extracellular to periplasm
   hydrogenphosphate [extracellular space] <=> hydrogenphosphate [periplasm]

852. (R)-Pantothenate diffusion extracellular to periplasm
   (R)-Pantothenate [extracellular space] <=> (R)-Pantothenate [periplasm]

853. Pantothenate sodium symporter, periplasmatic
   Sodium [periplasm] + (R)-Pantothenate [periplasm] => Sodium [cytosol] + (R)-Pantothenate [cytosol]

854. Propionate transport via proton symport reversible, periplasmatic
   proton [cytosol] + Propionate [cytosol] <=> proton [periplasm] + Propionate [periplasm]

855. propionate diffusion extracellular to periplasm
   Propionate [extracellular space] <=> Propionate [periplasm]

856. Diphosphate exporter, periplasmatic
   Diphosphate [cytosol] => Diphosphate [periplasm]

857. Diphosphate diffusion extracellular to periplasm
   Diphosphate [extracellular space] <=> Diphosphate [periplasm]

858. Phenylpropanoate diffusion extracellular to periplasm
   Phenylpropanoate [extracellular space] <=> Phenylpropanoate [periplasm]

859. 3-phenylpropionate transport via proton symport, reversible, periplasmatic
   proton [periplasm] + Phenylpropanoate [periplasm] <=> proton [cytosol] + Phenylpropanoate [cytosol]

860. Probenecid Acyl Beta-D-Glucuronide diffusion extracellular to periplasm
   Probenecid Acyl Beta-D-Glucuronide [extracellular space] <=> Probenecid Acyl Beta-D-Glucuronide [periplasm]

861. Glucuronate transport in via proton symport Probenecid Acyl Beta-D-Glucuronide, periplasmatic
   proton [periplasm] + Probenecid Acyl Beta-D-Glucuronide [periplasm] => proton [cytosol] + Probenecid Acyl Beta-D-Glucuronide [cytosol]

862. beta-glucuronidase reaction product export Probenecid, periplasmatic
   Probenecid [cytosol] => Probenecid [periplasm]

863. Probenecid diffusion extracellular to periplasm
   Probenecid [extracellular space] <=> Probenecid [periplasm]

864. Prontosil Glucuronide diffusion extracellular to periplasm
   Prontosil Glucuronide [extracellular space] <=> Prontosil Glucuronide [periplasm]

865. Glucuronate transport in via proton symport Prontosil Glucuronide, periplasmatic
   proton [periplasm] + Prontosil Glucuronide [periplasm] => proton [cytosol] + Prontosil Glucuronide [cytosol]

866. beta-glucuronidase reaction product export Prontosil, periplasmatic
   Prontosil [cytosol] => Prontosil [periplasm]

867. Prontosil diffusion extracellular to periplasm
   Prontosil [extracellular space] <=> Prontosil [periplasm]

868. Propranolol Glucuronide diffusion extracellular to periplasm
   Propranolol Glucuronide [extracellular space] <=> Propranolol Glucuronide [periplasm]

869. Glucuronate transport in via proton symport Propranolol Glucuronide, periplasmatic
   proton [periplasm] + Propranolol Glucuronide [periplasm] => proton [cytosol] + Propranolol Glucuronide [cytosol]

870. beta-glucuronidase reaction product export Propranolol, periplasmatic
   Propranolol [cytosol] => Propranolol [periplasm]

871. Propranolol diffusion extracellular to periplasm
   Propranolol [extracellular space] <=> Propranolol [periplasm]

872. L-proline diffusion extracellular to periplasm
   L-proline [extracellular space] <=> L-proline [periplasm]

873. Transport of Proline via Pat4, periplasmatic
   L-proline [periplasm] <=> L-proline [cytosol]

874. L-proline transport via ABC system, periplasmatic
   ATP [cytosol] + Water [cytosol] + L-proline [periplasm] => ADP [cytosol] + proton [cytosol] + hydrogenphosphate [cytosol] + L-proline [cytosol]

875. L proline transport in via proton symport, periplasmatic
   proton [periplasm] + L-proline [periplasm] => proton [cytosol] + L-proline [cytosol]

876. Na+/Proline-L Symporter, periplasmatic
   Sodium [periplasm] + L-proline [periplasm] => Sodium [cytosol] + L-proline [cytosol]

877. Paroxetine Mii Glucuronide diffusion extracellular to periplasm
   Paroxetine Mii Glucuronide [extracellular space] <=> Paroxetine Mii Glucuronide [periplasm]

878. Glucuronate transport in via proton symport Paroxetine Mii Glucuronide, periplasmatic
   proton [periplasm] + Paroxetine Mii Glucuronide [periplasm] => proton [cytosol] + Paroxetine Mii Glucuronide [cytosol]

879. beta-glucuronidase reaction product export Paroxetine Mii, periplasmatic
   Paroxetine Mii [cytosol] => Paroxetine Mii [periplasm]

880. Paroxetine Mii diffusion extracellular to periplasm
   Paroxetine Mii [extracellular space] <=> Paroxetine Mii [periplasm]

881. Paroxetine Mi Glucuronide diffusion extracellular to periplasm
   Paroxetine Mi Glucuronide [extracellular space] <=> Paroxetine Mi Glucuronide [periplasm]

882. Glucuronate transport in via proton symport Paroxetine Mi Glucuronide, periplasmatic
   proton [periplasm] + Paroxetine Mi Glucuronide [periplasm] => proton [cytosol] + Paroxetine Mi Glucuronide [cytosol]

883. beta-glucuronidase reaction product export Paroxetine Mi, periplasmatic
   Paroxetine Mi [cytosol] => Paroxetine Mi [periplasm]

884. Paroxetine Mi diffusion extracellular to periplasm
   Paroxetine Mi [extracellular space] <=> Paroxetine Mi [periplasm]

885. pitavastatin-glucuronide diffusion extracellular to periplasm
   pitavastatin-glucuronide [extracellular space] <=> pitavastatin-glucuronide [periplasm]

886. Glucuronate transport in via proton symport pitavastatin-glucuronide, periplasmatic
   proton [periplasm] + pitavastatin-glucuronide [periplasm] => proton [cytosol] + pitavastatin-glucuronide [cytosol]

887. beta-glucuronidase reaction product export pitavastatin, periplasmatic
   pitavastatin [cytosol] => pitavastatin [periplasm]

888. pitavastatin diffusion extracellular to periplasm
   pitavastatin [extracellular space] <=> pitavastatin [periplasm]

889. pravastatin glucuronide diffusion extracellular to periplasm
   pravastatin glucuronide [extracellular space] <=> pravastatin glucuronide [periplasm]

890. Glucuronate transport in via proton symport pravastatin glucuronide, periplasmatic
   proton [periplasm] + pravastatin glucuronide [periplasm] => proton [cytosol] + pravastatin glucuronide [cytosol]

891. beta-glucuronidase reaction product export pravastatin, periplasmatic
   pravastatin [cytosol] => pravastatin [periplasm]

892. pravastatin diffusion extracellular to periplasm
   pravastatin [extracellular space] <=> pravastatin [periplasm]

893. Pyridoxamine diffusion extracellular to periplasm
   Pyridoxamine [extracellular space] <=> Pyridoxamine [periplasm]

894. Pyridoxamine transport via ECF transporter, periplasmatic
   ATP [cytosol] + Water [cytosol] + Pyridoxamine [periplasm] => ADP [cytosol] + proton [cytosol] + hydrogenphosphate [cytosol] + Pyridoxamine [cytosol]

895. Pyridoxine diffusion extracellular to periplasm
   Pyridoxine [extracellular space] <=> Pyridoxine [periplasm]

896. Pyridoxine transport via ECF transporter, periplasmatic
   ATP [cytosol] + Water [cytosol] + Pyridoxine [periplasm] => ADP [cytosol] + proton [cytosol] + hydrogenphosphate [cytosol] + Pyridoxine [cytosol]

897. Pyridoxal diffusion extracellular to periplasm
   Pyridoxal [extracellular space] <=> Pyridoxal [periplasm]

898. Pyridoxal transport via ECF transporter, periplasmatic
   ATP [cytosol] + Water [cytosol] + Pyridoxal [periplasm] => ADP [cytosol] + proton [cytosol] + hydrogenphosphate [cytosol] + Pyridoxal [cytosol]

899. Lactam N-Glucuronide Of R406 diffusion extracellular to periplasm
   Lactam N-Glucuronide Of R406 [extracellular space] <=> Lactam N-Glucuronide Of R406 [periplasm]

900. Glucuronate transport in via proton symport Lactam N-Glucuronide Of R406, periplasmatic
   proton [periplasm] + Lactam N-Glucuronide Of R406 [periplasm] => proton [cytosol] + Lactam N-Glucuronide Of R406 [cytosol]

901. beta-glucuronidase reaction product export R406, periplasmatic
   R406 [cytosol] => R406 [periplasm]

902. R406 diffusion extracellular to periplasm
   R406 [extracellular space] <=> R406 [periplasm]

903. Glucuronide R529 diffusion extracellular to periplasm
   Glucuronide R529 [extracellular space] <=> Glucuronide R529 [periplasm]

904. Glucuronate transport in via proton symport Glucuronide R529, periplasmatic
   proton [periplasm] + Glucuronide R529 [periplasm] => proton [cytosol] + Glucuronide R529 [cytosol]

905. beta-glucuronidase reaction product export R529, periplasmatic
   R529 [cytosol] => R529 [periplasm]

906. R529 diffusion extracellular to periplasm
   R529 [extracellular space] <=> R529 [periplasm]

907. R788 (Fostamatinib) diffusion extracellular to periplasm
   R788 (Fostamatinib) [extracellular space] <=> R788 (Fostamatinib) [periplasm]

908. regorafenib-N-?î?Ö-glucuronide diffusion extracellular to periplasm
   regorafenib-N-ß-glucuronide [extracellular space] <=> regorafenib-N-ß-glucuronide [periplasm]

909. Glucuronate transport in via proton symport regorafenib-glucuronide, periplasmatic
   proton [periplasm] + regorafenib-N-ß-glucuronide [periplasm] => proton [cytosol] + regorafenib-N-ß-glucuronide [cytosol]

910. beta-glucuronidase reaction product export regorafenib, periplasmatic
   Regorafenib [cytosol] => Regorafenib [periplasm]

911. Regorafenib diffusion extracellular to periplasm
   Regorafenib [extracellular space] <=> Regorafenib [periplasm]

912. Repaglinide Acyl-Beta-D-Glucuronide diffusion extracellular to periplasm
   Repaglinide Acyl-Beta-D-Glucuronide [extracellular space] <=> Repaglinide Acyl-Beta-D-Glucuronide [periplasm]

913. Glucuronate transport in via proton symport Repaglinide Acyl-Beta-D-Glucuronide, periplasmatic
   proton [periplasm] + Repaglinide Acyl-Beta-D-Glucuronide [periplasm] => proton [cytosol] + Repaglinide Acyl-Beta-D-Glucuronide [cytosol]

914. beta-glucuronidase reaction product export Repaglinide, periplasmatic
   Repaglinide [cytosol] => Repaglinide [periplasm]

915. Repaglinide diffusion extracellular to periplasm
   Repaglinide [extracellular space] <=> Repaglinide [periplasm]

916. Riboflavin diffusion extracellular to periplasm
   Riboflavin [extracellular space] <=> Riboflavin [periplasm]

917. riboflavin transport in via proton symport reversible, periplasmatic
   proton [periplasm] + Riboflavin [periplasm] <=> proton [cytosol] + Riboflavin [cytosol]

918. D-ribose diffusion extracellular to periplasm
   D-ribose [extracellular space] <=> D-ribose [periplasm]

919. D-ribose transport via ABC system, periplasmatic, EC 3.6.3.17
   ATP [cytosol] + Water [cytosol] + D-ribose [periplasm] => ADP [cytosol] + proton [cytosol] + hydrogenphosphate [cytosol] + D-ribose [cytosol]

920. D-ribose transport out via ABC system, periplasmatic
   ATP [cytosol] + Water [cytosol] + D-ribose [cytosol] => ADP [cytosol] + proton [cytosol] + hydrogenphosphate [cytosol] + D-ribose [periplasm]

921. SKF 104557 Carbamyl Glucuronide diffusion extracellular to periplasm
   SKF 104557 Carbamyl Glucuronide [extracellular space] <=> SKF 104557 Carbamyl Glucuronide [periplasm]

922. Glucuronate transport in via proton symport SKF 104557 Carbamyl Glucuronide, periplasmatic
   proton [periplasm] + SKF 104557 Carbamyl Glucuronide [periplasm] => proton [cytosol] + SKF 104557 Carbamyl Glucuronide [cytosol]